B_wexlerae (DriesClose/Validation-PaRMMoSaHN): iso-bile acids biosynthesis II
Organism: an organism or community that the file does not name
4 reactions and 2 genes.

1. lithocholate dehydrogenase, EC 1.1.1.392
   NADP + Lithocholate ⇌ H+ + NADPH + 3-Oxo-5beta-cholanate  (cytosol)
   Genes: KMAKEL_15475

2. 3beta-hydroxycholanate 3-dehydrogenase (NADP+) forming isoLCA, EC 1.1.1.357
   NADP + Isolithocholate ⇌ H+ + NADPH + 3-Oxo-5beta-cholanate  (cytosol)
   Genes: KMAKEL_15475 or KMAKEL_20910

3. 3alpha-hydroxycholanate dehydrogenase (NADP+) utilizing DCA, EC 1.1.1.392
   NADP + Deoxycholate ⇌ H+ + NADPH + (5beta,12alpha)-12-hydroxy-3-oxocholan-24-oate  (cytosol)
   Genes: KMAKEL_15475

4. 3beta-hydroxycholanate 3-dehydrogenase (NADP+) forming isoDCA, EC 1.1.1.357
   NADP + 3beta,12alpha-dihydroxy-5beta-cholan-24-oate ⇌ H+ + NADPH + (5beta,12alpha)-12-hydroxy-3-oxocholan-24-oate  (cytosol)
   Genes: KMAKEL_15475 or KMAKEL_20910